One subsystem of yh2_transposed_filled_constrained (YahyaFarooqi/AntiGEM), a genome-scale metabolic model of Bacillus subtilis subsp. subtilis str. 168: 17 reactions and 10 genes.
The model file names no subsystems; reactions are grouped by the subsystem or pathway that their identifiers have in BiGG, VMH, KEGG or MetaCyc, so a group may be only a fragment of its pathway.

- Acetyl-CoA + Butanoyl-CoA <-> 3-Oxohexanoyl-CoA + CoA in the cytosol. Acetyl-CoA C-acyltransferase (butanoyl-CoA) (r) (EC 2.3.1.9, 2.3.1.16), encoded by fadA [BSU32830].
- 3-Oxohexanoyl-CoA + H+ + NADH <-> (S)-3-Hydroxyhexanoyl-CoA + NAD+ in the cytosol. 3-hydroxyacyl-CoA dehydrogenase (3-oxohexanoyl-CoA) (EC 1.1.1.35, 1.1.1.211), encoded by fadN [BSU32840].
- (S)-3-Hydroxyhexanoyl-CoA <-> H2O + Trans-Hex-2-enoyl-CoA in the cytosol. 3-hydroxyacyl-CoA dehydratase (3-hydroxyhexanoyl-CoA) (EC 4.2.1.17, 4.2.1.74), encoded by fadB [BSU28540] or ldeF [BSU18220].
- Acetyl-CoA + Hexanoyl-CoA (n-C6:0CoA) <-> 3-Oxooctanoyl-CoA + CoA in the cytosol. Acetyl-CoA C-acyltransferase (hexanoyl-CoA) (r) (EC 2.3.1.9), encoded by fadA [BSU32830].
- 3-Oxooctanoyl-CoA + H+ + NADH <-> (S)-3-Hydroxyoctanoyl-CoA + NAD+ in the cytosol. 3-hydroxyacyl-CoA dehydrogenase (3-oxooctanoyl-CoA) (EC 1.1.1.35, 1.1.1.211), encoded by fadN [BSU32840].
- (S)-3-Hydroxyoctanoyl-CoA <-> H2O + Trans-Oct-2-enoyl-CoA in the cytosol. 3-hydroxyacyl-CoA dehydratase (3-hydroxyoctanoyl-CoA) (EC 4.2.1.17, 4.2.1.74), encoded by ldeF [BSU18220] or fadB [BSU28540].
- Acetyl-CoA + Octanoyl-CoA (n-C8:0CoA) <-> 3-Oxodecanoyl-CoA + CoA in the cytosol. Acetyl-CoA C-acyltransferase (octanoyl-CoA) (r) (EC 2.3.1.9, 2.3.1.16), encoded by fadA [BSU32830].
- 3-Oxodecanoyl-CoA + H+ + NADH <-> (S)-3-Hydroxydecanoyl-CoA + NAD+ in the cytosol. 3-hydroxyacyl-CoA dehydrogenase (3-oxodecanoyl-CoA) (EC 1.1.1.35, 1.1.1.211), encoded by fadN [BSU32840].
- (S)-3-Hydroxydecanoyl-CoA <-> Trans-Dec-2-enoyl-CoA + H2O in the cytosol. 3-hydroxyacyl-CoA dehydratase (3-hydroxydecanoyl-CoA) (EC 4.2.1.17, 4.2.1.74), encoded by ldeF [BSU18220] or fadB [BSU28540].
- Acetyl-CoA + Tetradecanoyl-CoA (n-C14:0CoA) <-> 3-Oxohexadecanoyl-CoA + CoA in the cytosol. Acetyl-CoA C-acyltransferase (tetradecanoyl-CoA) (r) (EC 2.3.1.9, 2.3.1.16, 2.3.1.155), encoded by fadA [BSU32830].
- 3-Oxohexadecanoyl-CoA + H+ + NADH <-> (S)-3-Hydroxyhexadecanoyl-CoA + NAD+ in the cytosol. 3-hydroxyacyl-CoA dehydrogenase (3-oxohexadecanoyl-CoA) (EC 1.1.1.35, 1.1.1.211), encoded by fadN [BSU32840].
- (S)-3-Hydroxyhexadecanoyl-CoA <-> H2O + Trans-Hexadec-2-enoyl-CoA in the cytosol. 3-hydroxyacyl-CoA dehydratase (3-hydroxyhexadecanoyl-CoA) (EC 4.2.1.17, 4.2.1.74), encoded by ldeF [BSU18220] or fadB [BSU28540].
- 2 Acetyl-CoA <-> Acetoacetyl-CoA + CoA in the cytosol. Acetyl-CoA C-acetyltransferase (EC 2.3.1.9), encoded by mmgA [BSU24170].
- Acetyl-CoA + ATP + Bicarbonate -> ADP + H+ + Malonyl CoA + Phosphate in the cytosol. Acetyl-CoA carboxylase (EC 6.4.1.2), encoded by accA [BSU29200] and accD [BSU29210] and accB [BSU24350] and accC [BSU24340] and birA [BSU22440].
- 3-Oxododecanoyl-CoA + H+ + NADH <-> (S)-3-Hydroxydodecanoyl-CoA + NAD+ in the cytosol. 3-hydroxyacyl-CoA dehydrogenase (3-oxododecanoyl-CoA) (EC 1.1.1.35, 1.1.1.211), encoded by fadN [BSU32840].
- 3-Oxotetradecanoyl-CoA + H+ + NADH <-> (S)-3-Hydroxytetradecanoyl-CoA + NAD+ in the cytosol. 3-hydroxyacyl-CoA dehydrogenase (3-oxotetradecanoyl-CoA) (EC 1.1.1.35, 1.1.1.211), encoded by fadN [BSU32840].
- (S)-3-Hydroxytetradecanoyl-CoA <-> H2O + Trans-Tetradec-2-enoyl-CoA in the cytosol. 3-hydroxyacyl-CoA dehydratase (3-hydroxytetradecanoyl-CoA) (EC 4.2.1.17, 4.2.1.74), encoded by ldeF [BSU18220] or fadB [BSU28540].

Genes: fadA, mmgA, accA, accD, accB, accC, birA, fadN, fadB, ldeF

Subsystem: Membrane Lipid Metabolism